EMBL GEMs Prevotella copri DSM 18205: Galactose metabolism
Organism: Prevotella copri DSM 18205
4 reactions and 2 genes.
The model file names no subsystems; reactions are grouped by the subsystem or pathway that their identifiers have in BiGG, VMH, KEGG or MetaCyc, so a group may be only a fragment of its pathway.

reaction | equation | compartment | EC | gene rule | PMID
GALT: Galactose 1 phosphate uridylyltransferase | Alpha-D-Galactose 1-phosphate + H+ + UTP <=> Diphosphate + UDPgalactose | cytosol | 2.7.7.64 | - | -
RAFGH: Raffinose galactohydrolase | H2O + Raffinose => D-Galactose + Sucrose | cytosol | 3.2.1.22 | LK433_RS00825 [WP_006847550_1] | -
GLCAASE3: Beta-glucuronidase (tryptophanyl) | H2O + Tryptophanyl-beta-D-glucuronide => D-Glucuronate + H+ + L-Tryptophan | cytosol | - | WP_006847597.1 | -
GLCURT: Glucuronosyltransferase (tryptophanyl) | L-Tryptophan + UDP-D-glucuronate <=> UDP + Tryptophanyl-beta-D-glucuronide | cytosol | - | - | -